One subsystem of Vibrio vulnificus YJ016 (ModelSEED/ProjectNotebooks), a genome-scale metabolic model of Vibrio vulnificus YJ016: 14 reactions and 18 genes.
The model file names no subsystems; reactions are grouped by the subsystem or pathway that their identifiers have in BiGG, VMH, KEGG or MetaCyc, so a group may be only a fragment of its pathway.

1. N-Acetyl-D-glucosamine-6-phosphate amidohydrolase, EC 3.5.1.25
   H2O + N-Acetyl-D-glucosamine 6-phosphate <=> D-Glucosamine phosphate + Acetate  (cytosol)
   Genes: peg_4533 or peg_1079 or peg_4837

2. D-Glucosamine-6-phosphate ketol-isomerase(deaminating), EC 3.5.99.6
   H2O + D-Glucosamine phosphate => NH3 + D-fructose-6-phosphate  (cytosol)
   Genes: peg_3356

3. D-Glucosamine 1-phosphate 1,6-phosphomutase, EC 5.4.2.10
   D-Glucosamine1-phosphate <=> D-Glucosamine phosphate  (cytosol)
   Genes: peg_2781

4. Acetyl-CoA:D-glucosamine-1-phosphate N-acetyltransferase, EC 2.3.1.157
   D-Glucosamine1-phosphate + Acetyl-CoA => H+ + CoA + N-Acetyl-D-glucosamine1-phosphate  (cytosol)
   Genes: peg_3315

5. UTP:N-acetyl-alpha-D-glucosamine-1-phosphate uridylyltransferase, EC 2.7.7.23
   N-Acetyl-D-glucosamine1-phosphate + UTP <=> PPi + UDP-N-acetylglucosamine  (cytosol)
   Genes: peg_3315

6. UDP-N-acetyl-D-glucosamine 2-epimerase, EC 3.2.1.183, 5.1.3.14
   H2O + UDP-N-acetylglucosamine <=> UDP + N-Acetyl-D-mannosamine  (cytosol)
   Genes: peg_409

7. ATP:N-acyl-D-mannosamine 6-phosphotransferase, EC 2.7.1.60
   N-Acetyl-D-mannosamine + ATP <=> N-Acetylmannosamine 6-phosphate + ADP  (cytosol)
   Genes: peg_4532

8. N-Acetyl-D-glucosamine 6-phosphate 2-epimerase, EC 5.1.3.9
   N-Acetyl-D-glucosamine 6-phosphate <=> N-Acetylmannosamine 6-phosphate  (cytosol)
   Genes: peg_5472

9. N-Acetylneuraminate pyruvate-lyase, EC 2.7.1.59, 4.1.3.3, 4.2.1.66
   Neu5Ac <=> N-Acetyl-D-mannosamine + Pyruvate  (cytosol)
   Genes: peg_4526

10. UDP-N-acetyl-D-glucosamine 4-epimerase, EC 5.1.3.2, 5.1.3.7
   UDP-N-acetylglucosamine <=> UDP-N-acetyl-D-galactosamine  (cytosol)
   Genes: peg_2707 or peg_3092 or peg_4945

11. UDP-N-acetyl-D-glucosamine 2-epimerase, EC 5.1.3.14
   UDP-N-acetylglucosamine <=> UDP-N-acetyl-D-mannosamine  (cytosol)
   Genes: peg_409

12. Phosphoenolpyruvate:UDP-N-acetyl-D-glucosamine, EC 2.5.1.7
   Phosphoenolpyruvate + UDP-N-acetylglucosamine <=> UDP-N-acetylglucosamine enolpyruvate + H+ + Phosphate  (cytosol)
   Genes: peg_529

13. UDP-N-acetylmuramate:NADP+ oxidoreductase, EC 1.1.1.158, 1.3.1.98
   UDP-N-acetylglucosamine enolpyruvate + H+ + NADPH => UDP-MurNAc + NADP  (cytosol)
   Genes: peg_3236

14. Hexosaminidase, EC 3.2.1.52
   H2O + Chitobiose <=> 2 N-Acetyl-D-glucosamine  (cytosol)
   Genes: peg_2809 or peg_4468 or peg_5617

Genes: peg_3356, peg_4533, peg_1079, peg_4837, peg_2781, peg_3315, peg_4532, peg_5472, peg_409, peg_2707, peg_3092, peg_4945, peg_4526, peg_529, peg_2809, peg_4468, peg_5617, peg_3236

Subsystem: Amino sugar and nucleotide sugar metabolism